iSG676_ce (TrinhLab/ctherm-gem): Pantothenate and CoA biosynthesis
Organism: an organism or community that the file does not name
3 reactions and 2 genes.
The model file names no subsystems; reactions are grouped by the subsystem or pathway that their identifiers have in BiGG, VMH, KEGG or MetaCyc, so a group may be only a fragment of its pathway.

- 3 Aminopropanal + H2O + Nicotinamide adenine dinucleotide => Beta-Alanine + 2 H+ + Nicotinamide adenine dinucleotide - reduced in the cytosol. Aldehyde dehydrogenase  3 aminopropanal  NAD (EC 1.2.1, 1.2.1.19, 1.2.1.3), encoded by CLO1313_RS14795.
- ATP + Pantetheine => ADP + H+ + Pantetheine 4'-phosphate in the cytosol. ATP:pantetheine 4'-phosphotransferase (EC 2.7.1.33, 2.7.1.34), encoded by CLO1313_RS00905.
- ATP + N-Pantothenoylcysteine => N-((R)-4-Phosphopantothenoyl)-L-cysteine + ADP + H+ in the cytosol. ATP:pantothenoyl-L-cysteine 4'-phosphotransferase (EC 2.7.1.33), encoded by CLO1313_RS00905.

Genes: CLO1313_RS14795, CLO1313_RS00905